# Cardiolipin Biosynthesis CL(i-13:0/i-22:0/i-15:0/a-15:0) (SMP0060343, PW061293)

Organism: Homo sapiens
Category: Disease

## Summary
Cardiolipin (CL) is an important component of the inner mitochondrial membrane where it constitutes about 20% of the total lipid composition. It is essential for the optimal function of numerous enzymes that are involved in mitochondrial energy metabolism. (Wikipedia) Cardiolipin biosynthesis occurs mainly in the mitochondria, but there also exists an alternative synthesis route for CDP-diacylglycerol that takes place in the endoplasmic reticulum. This second route may supplement this pathway. All membrane-localized enzymes are coloured dark green in the image. First, dihydroxyacetone phosphate (or glycerone phosphate) from glycolysis is used by the cytosolic enzyme glycerol-3-phosphate dehydrogenase [NAD(+)] to synthesize sn-glycerol 3-phosphate. Second, the mitochondrial outer membrane enzyme glycerol-3-phosphate acyltransferase esterifies an acyl-group to the sn-1 position of sn-glycerol 3-phosphate to form 1-acyl-sn-glycerol 3-phosphate (lysophosphatidic acid or LPA). Third, the enzyme 1-acyl-sn-glycerol-3-phosphate acyltransferase converts LPA into phosphatidic acid (PA or 1,2-diacyl-sn-glycerol 3-phosphate) by esterifying an acyl-group to the sn-2 position of the glycerol backbone. PA is then transferred to the inner mitochondrial membrane to continue cardiolipin synthesis. Fourth, magnesium-dependent phosphatidate cytidylyltransferase catalyzes the conversion of PA into CDP-diacylglycerol. Fifth, CDP-diacylglycerol--glycerol-3-phosphate 3-phosphatidyltransferase synthesizes phosphatidylglycerophosphate (PGP). Sixth, phosphatidylglycerophosphatase and protein-tyrosine phosphatase dephosphorylates PGP to form phosphatidylglycerol (PG). Last, cardiolipin synthase catalyzes the synthesis of cardiolipin by transferring a phosphatidyl group from a second CDP-diacylglycerol to PG. It requires a divalent metal cation cofactor. Newly synthesized cardiolipins undergo remodeling, a process carried out by the enzyme tafazzin. A mutated tafazzin gene disrupts this post-synthetic remodeling and causes Barth syndrome (BTHS), an X-linked human disease (PMID: 16973164). BTHS patients seem to lack acyl specificity and consequently, many potential cardiolipin species can exist (PMID: 16226238).

## Reactions
1. NADH + Dihydroxyacetone phosphate + Hydrogen Ion => NAD + Glycerol 3-phosphate; enzyme: Glycerol-3-phosphate dehydrogenase [NAD(+)], cytoplasmic (GPD1)
2. Isotridecanoyl-CoA + Glycerol 3-phosphate => Coenzyme A + LPA(i-13:0/0:0); enzyme: Glycerol-3-phosphate acyltransferase 1, mitochondrial (GPAM)
3. LPA(i-13:0/0:0) + Isodocosanoyl-CoA => Coenzyme A + PA(i-13:0/i-22:0); enzyme: 1-acyl-sn-glycerol-3-phosphate acyltransferase epsilon (AGPAT5)
4. Cytidine triphosphate + PA(i-13:0/i-22:0) => CDP-DG(i-13:0/i-22:0) + Pyrophosphate; enzyme: Phosphatidate cytidylyltransferase 2 (CDS2); EC 2.7.7.41
5. CDP-DG(i-13:0/i-22:0) + Glycerol 3-phosphate => Cytidine monophosphate + PGP(i-13:0/i-22:0); enzyme: CDP-diacylglycerol--glycerol-3-phosphate 3-phosphatidyltransferase, mitochondrial (PGS1); EC 2.7.8.5
6. Water + PGP(i-13:0/i-22:0) => PG(i-13:0/i-22:0) + Phosphate; enzyme: Phosphatidylglycerophosphatase and protein-tyrosine phosphatase 1 (PTPMT1)
7. CDP-DG(i-15:0/a-15:0) + PG(i-13:0/i-22:0) => Cytidine monophosphate + CL(i-13:0/i-22:0/i-15:0/a-15:0); enzyme: Cardiolipin synthase (CRLS1)

## Linked pathways
Glycolysis via Dihydroxyacetone phosphate

## Proteins
Phosphatidate cytidylyltransferase 2 (CDS2, O95674); Cardiolipin synthase (CRLS1, Q9UJA2); CDP-diacylglycerol--glycerol-3-phosphate 3-phosphatidyltransferase, mitochondrial (PGS1, Q32NB8); Glycerol-3-phosphate acyltransferase 1, mitochondrial (GPAM, Q9HCL2); Glycerol-3-phosphate dehydrogenase [NAD(+)], cytoplasmic (GPD1, P21695); Phosphatidylglycerophosphatase and protein-tyrosine phosphatase 1 (PTPMT1, Q8WUK0); 1-acyl-sn-glycerol-3-phosphate acyltransferase epsilon (AGPAT5, Q9NUQ2)

## Metabolites
CDP-DG(i-13:0/i-22:0); CDP-DG(i-15:0/a-15:0); CL(i-13:0/i-22:0/i-15:0/a-15:0); Coenzyme A; Cytidine monophosphate; Cytidine triphosphate; Dihydroxyacetone phosphate; Glycerol 3-phosphate; Hydrogen Ion; Isodocosanoyl-CoA; Isotridecanoyl-CoA; LPA(i-13:0/0:0); NAD; NADH; PA(i-13:0/i-22:0); PG(i-13:0/i-22:0); PGP(i-13:0/i-22:0); Phosphate; Pyrophosphate; Water

## References
PMID 16678169, PMID 21173190, PMID 22409430, PMID 18238778, PMID 16460752, PMID 24549054, PMID 7772607, PMID 14702039, PMID 17974005